PWY-8017-2 in Diaphorobacter nitroreducens
Subsystem of Diaphorobacter-nitroreducens (paromita98/RECONSTRUCTION-OF-GENOME-SCALE-METABOLIC-MODEL), a genome-scale metabolic model of Diaphorobacter nitroreducens. It holds 18 reactions and 6 genes.

1. L-Tryptophan:2-oxoglutarate aminotransferase (rxn00483_c0), EC 2.6.1.1, 2.6.1.57, 2.6.1.27
   2-Oxoglutarate + L-Tryptophan <-> L-Glutamate + Indolepyruvate  (cytosol)
   Genes: NZ_CP016278_1_1313498_1314667

2. 5-Hydroxy-L-tryptophan:2-oxoglutarate aminotransferase (rxn01947_c0), EC 2.6.1.1, 2.6.1.57, 2.6.1.27
   2-Oxoglutarate + 5-Hydroxy-L-tryptophan <-> L-Glutamate + 5-Hydroxyindolepyruvate  (cytosol)
   Genes: NZ_CP016278_1_1313498_1314667

3. Indolelactate:NAD+ oxidoreductase (rxn01447_c0), EC 1.1.1.110, 1.1.1.222
   NAD + Indolelactate <-> H+ + NADH + Indolepyruvate  (cytosol)

4. Phenyllactate:NAD+ oxidoreductase (rxn00997_c0), EC 1.1.1.237
   NAD + PLCT <-> H+ + NADH + Phenylpyruvate  (cytosol)

5. Phenyllactate:NADP+ oxidoreductase (rxn00998_c0), EC 1.1.1.237
   NADP + PLCT <-> H+ + NADPH + Phenylpyruvate  (cytosol)

6. 4-hydroxyphenyllactate:NAD+ oxidoreductase (rxn02392_c0), EC 1.1.1.237
   NAD + HPL <-> H+ + NADH + p-hydroxyphenylpyruvate  (cytosol)

7. (R)-3-(4-hydroxyphenyl)lactate:NAD+ 2-oxidoreductase (rxn02393_c0), EC 1.1.1.110, 1.1.1.222
   NAD + (R)-3-(4-Hydroxyphenyl)lactate <-> H+ + NADH + p-hydroxyphenylpyruvate  (cytosol)

8. 4-Hydroxyphenyllactate:NADP+ oxidoreductase (rxn02394_c0), EC 1.1.1.237
   NADP + HPL <-> H+ + NADPH + p-hydroxyphenylpyruvate  (cytosol)

9. (R)-3-(4-hydroxyphenyl)lactate:NADP+ 2-oxidoreductase (rxn02395_c0), EC 1.1.1.110, 1.1.1.222
   NADP + (R)-3-(4-Hydroxyphenyl)lactate <-> H+ + NADPH + p-hydroxyphenylpyruvate  (cytosol)

10. (E)-cinnamoyl-CoA:(R)-phenyllactate CoA-transferase (rxn07603_c0), EC 2.8.3.17
   H+ + PLCT + Cinnamoyl-CoA -> (E)-Cinnamate + (R)-Phenyllactyl-CoA  (cytosol)

11. 3-(aryl)acrylate reductase (rxn40746_c0), EC 1.3.8.15
   (E)-Cinnamate + ETF-Reduced -> H+ + ETF-Oxidized + Phenylpropanoate  (cytosol)
   Genes: NZ_CP016278_1_1114606_1115730 or NZ_CP016278_1_3084828_3083737 or NZ_CP016278_1_3114427_3115554 or NZ_CP016278_1_3726821_3728005 or NZ_CP016278_1_3732605_3733732

12. (R)-3-(aryl)lactoyl-CoA dehydratase (rxn43002_c0), EC 4.2.1.175
   (R)-Phenyllactyl-CoA -> H2O + H+ + Cinnamoyl-CoA  (cytosol)

13. (R)-3-(aryl)lactoyl-CoA dehydratase (rxn40939_c0), EC 4.2.1.175
   (R)-3-(indol-3-yl)lactoyl-CoA -> H2O + (E)-3-(indol-3-yl)acryloyl-CoA  (cytosol)

14. 3-(aryl)acryloyl-CoA:(R)-3-(aryl)lactate CoA-transferase (rxn43343_c0), EC 2.8.3.17
   Indolelactate + (E)-3-(indol-3-yl)acryloyl-CoA <-> (R)-3-(indol-3-yl)lactoyl-CoA + (2E)-3-(1H-indol-3-yl)prop-2-enoate  (cytosol)

15. 3-(aryl)acrylate reductase (rxn45361_c0), EC 1.3.8.15
   ETF-Reduced + (2E)-3-(1H-indol-3-yl)prop-2-enoate -> H+ + ETF-Oxidized + 3-(1H-indol-3-yl)propanoate  (cytosol)
   Genes: NZ_CP016278_1_1114606_1115730 or NZ_CP016278_1_3084828_3083737 or NZ_CP016278_1_3114427_3115554 or NZ_CP016278_1_3726821_3728005 or NZ_CP016278_1_3732605_3733732

16. (R)-3-(aryl)lactoyl-CoA dehydratase (rxn44705_c0), EC 4.2.1.175
   (2R)-2-hydroxy-3-(4-hydroxyphenyl)propanoyl-CoA -> H2O + 4-Coumaroyl-CoA  (cytosol)

17. 3-(aryl)acryloyl-CoA:(R)-3-(aryl)lactate CoA-transferase (rxn46948_c0), EC 2.8.3.17
   4-Coumaroyl-CoA + (R)-3-(4-Hydroxyphenyl)lactate <-> 4-Coumarate + (2R)-2-hydroxy-3-(4-hydroxyphenyl)propanoyl-CoA  (cytosol)

18. 3-(aryl)acrylate reductase (rxn46031_c0), EC 1.3.8.15
   4-Coumarate + ETF-Reduced -> H+ + ETF-Oxidized + Phloretate  (cytosol)
   Genes: NZ_CP016278_1_1114606_1115730 or NZ_CP016278_1_3084828_3083737 or NZ_CP016278_1_3114427_3115554 or NZ_CP016278_1_3726821_3728005 or NZ_CP016278_1_3732605_3733732

Genes: NZ_CP016278_1_1313498_1314667, NZ_CP016278_1_1114606_1115730, NZ_CP016278_1_3084828_3083737, NZ_CP016278_1_3114427_3115554, NZ_CP016278_1_3726821_3728005, NZ_CP016278_1_3732605_3733732